Stanieria-Cyanosphaera (paromita98/RECONSTRUCTION-OF-GENOME-SCALE-METABOLIC-MODEL): NAD(P)/NADPH interconversion
Organism: Stanieria cyanosphaera
10 reactions and 9 genes.

1. ATP:NAD+ 2'-phosphotransferase, EC 2.7.1.23
   ATP + NAD -> H+ + ADP + NADP  (cytosol)
   Genes: NC_019748_1_163150_164061 or NC_019748_1_3612666_3611755

2. ATP:NADH 2'-phosphotransferase, EC 2.7.1.86, 2.7.1.96
   ATP + NADH -> H+ + ADP + NADPH  (cytosol)

3. quinone reductase, EC 1.6.5.2
   H+ + NADH + Menaquinone 7 -> NAD + mql7  (cytosol)

4. NADH:ubiquinone oxidoreductase, EC 1.6.5.9
   H+ + NADH + Q -> NAD + QH2  (cytosol)
   Genes: NC_019748_1_1359953_1361935 and (NC_019748_1_2113898_2115049 or NC_019748_1_3245483_3243987 or NC_019748_1_378154_379506 or NC_019748_1_3796921_3798063 or NC_019748_1_4740778_4739333) and NC_019748_1_965586_964648

5. quinone reductase, EC 1.6.5.2
   H+ + NADH + 2-Demethylmenaquinone 8 -> NAD + 2-Demethylmenaquinol 8  (cytosol)

6. NAD kinase (GTP), EC 2.7.1.23
   NAD + GTP -> H+ + NADP + GDP  (cytosol)
   Genes: NC_019748_1_163150_164061 or NC_019748_1_3612666_3611755

7. NAD kinase (dATP), EC 2.7.1.23
   NAD + dATP -> H+ + NADP + dADP  (cytosol)
   Genes: NC_019748_1_163150_164061 or NC_019748_1_3612666_3611755

8. NAD kinase (dGTP), EC 2.7.1.23
   NAD + dGTP -> H+ + NADP + dGDP  (cytosol)
   Genes: NC_019748_1_163150_164061 or NC_019748_1_3612666_3611755

9. NAD kinase (dCTP), EC 2.7.1.23
   NAD + dCTP -> H+ + NADP + dCDP  (cytosol)
   Genes: NC_019748_1_163150_164061 or NC_019748_1_3612666_3611755

10. NAD kinase (dTTP), EC 2.7.1.23
   NAD + TTP -> H+ + NADP + dTDP  (cytosol)
   Genes: NC_019748_1_163150_164061 or NC_019748_1_3612666_3611755